Oxidative phosphorylation in Acinetobacter baumannii strain 470.1294
Subsystem of iCN718 strain model 470.1294, a genome-scale metabolic model of Acinetobacter baumannii strain 470.1294. It holds 7 reactions and 30 genes.

1. NADH dehydrogenase (ubiquinone-8 ) (NADH5)
   H+ + NADH + Ubiquinone-8 -> NAD+ + Ubiquinol-8  (cytosol)
   Genes: (ABAYE3048 and ABAYE3049 and ABAYE3050 and ABAYE3051 and ABAYE3052 and ABAYE3053 and ABAYE3054 and ABAYE3055 and ABAYE3056 and ABAYE3057 and ABAYE3058 and ABAYE3059 and ABAYE3060) and (ABAYE0977 or ABAYE1736)

2. NADH dehydrogenase (menaquinone-8 & 0 protons) (NADH10)
   H+ + Menaquinone 8 + NADH -> Menaquinol 8 + NAD+  (cytosol)
   Genes: (ABAYE3048 and ABAYE3049 and ABAYE3050 and ABAYE3051 and ABAYE3052 and ABAYE3053 and ABAYE3054 and ABAYE3055 and ABAYE3056 and ABAYE3057 and ABAYE3058 and ABAYE3059 and ABAYE3060) and (ABAYE0977 or ABAYE1736)

3. NADH dehydrogenase (demethylmenaquinone-8 & 0 protons) (NADH9)
   2-Demethylmenaquinone 8 + H+ + NADH -> 2-Demethylmenaquinol 8 + NAD+  (cytosol)
   Genes: (ABAYE3048 and ABAYE3049 and ABAYE3050 and ABAYE3051 and ABAYE3052 and ABAYE3053 and ABAYE3054 and ABAYE3055 and ABAYE3056 and ABAYE3057 and ABAYE3058 and ABAYE3059 and ABAYE3060) and (ABAYE0977 or ABAYE1736)

4. Succinate dehyrdogenase (SUCD4)
   FADH2 + Ubiquinone-8 -> FAD + Ubiquinol-8  (cytosol)
   Genes: ABAYE0774 and ABAYE0775 and ABAYE0776 and sdhB

5. Cytochrome oxidase bd (ubiquinol-8: 2 protons) (CYTBD)
   2 H+ [cytosol] + 0.5 O2 [cytosol] + Ubiquinol-8 [cytosol] -> H2O [cytosol] + 2 H+ [extracellular space] + Ubiquinone-8 [cytosol]
   Genes: ABAYE1385 and ABAYE1386 and ABAYE1387 and ABAYE1388 and ABAYE1389 and ((ABAYE1636 and ABAYE1637) or (ABAYE2219 and ABAYE2220))

6. Inorganic diphosphatase (PPA), EC 3.6.1.1
   H2O + Diphosphate -> H+ + 2 Phosphate  (cytosol)
   Genes: ABAYE3675

7. Polyphosphate kinase (PPK)
   ATP C10H12N5O13P3 + Phosphate <-> ADP C10H12N5O10P2 + Diphosphate  (cytosol)
   Genes: ABAYE2803

Genes: ABAYE3048, ABAYE3049, ABAYE3050, ABAYE3051, ABAYE3052, ABAYE3053, ABAYE3054, ABAYE3055, ABAYE3056, ABAYE3057, ABAYE3058, ABAYE3059, ABAYE3060, ABAYE0977, ABAYE1736, ABAYE0774, ABAYE0775, ABAYE0776, sdhB, ABAYE1385, ABAYE1386, ABAYE1387, ABAYE1388, ABAYE1389, ABAYE1636, ABAYE1637, ABAYE2219, ABAYE2220, ABAYE3675, ABAYE2803